Pantothenate and CoA biosynthesis in Eggerthella sp. (strain YY7918)
Subsystem of Path2Models BMID000000141352, a genome-scale metabolic model of Eggerthella sp. (strain YY7918). It holds 15 reactions and 14 genes.
The model assigns no subsystems; reactions are grouped by the KEGG pathway of their KEGG reaction, so a group may be only a fragment of its pathway. Arrows are two-way because the pipeline did not curate directions.

1. pyruvate:pyruvate acetaldehydetransferase (decarboxylating), EC 2.2.1.6, 4.1.3.18
   H(+) + 2 pyruvate <-> CO(2) + 2-acetyllactate  (intracellular)
   Genes: EGYY_16550 or EGYY_18320 or EGYY_18330
   KEGG R00006, R00226

2. 2,3-Dihydroxy-3-methylbutanoate:NADP+ oxidoreductase (isomerizing), EC 1.1.1.86
   H(+) + 2-acetyllactate + NADPH <-> NADP(+) + 2,3-dihydroxy-3-methylbutanoate  (intracellular)
   Genes: EGYY_18310
   KEGG R03051, R04439

3. 2,3-Dihydroxy-3-methylbutanoate hydro-lyase, EC 4.2.1.9
   2,3-dihydroxy-3-methylbutanoate <-> H2O + 3-methyl-2-oxobutanoate  (intracellular)
   Genes: EGYY_18340
   KEGG R01209, R04441

4. L-Valine:2-oxoglutarate aminotransferase, EC 2.6.1.42, 2.6.1.6
   3-methyl-2-oxobutanoate + L-glutamate <-> L-valine zwitterion + 2-oxoglutarate  (intracellular)
   Genes: EGYY_23670
   KEGG R01214

5. N-[(R)-4'-Phosphopantothenoyl]-L-cysteine carboxy-lyase, EC 4.1.1.36
   H(+) + N-[(R)-4-phosphonatopantothenoyl]-L-cysteinate <-> CO(2) + D-pantetheine 4'-phosphate  (intracellular)
   Genes: EGYY_14760
   KEGG R03269

6. L-aspartate 1-carboxy-lyase (beta-alanine-forming), EC 4.1.1.11, 4.1.1.15
   H(+) + L-aspartate(1-) <-> CO(2) + beta-alanine zwitterion  (intracellular)
   Genes: EGYY_01770
   KEGG R00489

7. ATP:pantothenate 4'-phosphotransferase, EC 2.7.1.33, 2.7.1.34
   H(+) + D-pantetheine 4'-phosphate + ADP <-> pantetheine + ATP  (intracellular)
   Genes: EGYY_03270 or EGYY_13200
   KEGG R02971

8. ATP:pantetheine-4'-phosphate adenylyltransferase, EC 2.7.7.3
   H(+) + ATP + D-pantetheine 4'-phosphate <-> diphosphate(3-) + 3'-dephospho-CoA(2-)  (intracellular)
   Genes: EGYY_17450
   KEGG R03035

9. ATP:dephospho-CoA 3'-phosphotransferase, EC 2.7.1.24
   H(+) + CoA + ADP <-> ATP + 3'-dephospho-CoA(2-)  (intracellular)
   Genes: EGYY_05980
   KEGG R00130

10. Dephospho-CoA nucleotidohydrolase, EC 3.6.1.9
   H2O + 3'-dephospho-CoA(2-) <-> 2 H(+) + AMP + D-pantetheine 4'-phosphate  (intracellular)
   Genes: EGYY_17450
   KEGG R03036

11. (R)-4'-Phosphopantothenate:L-cysteine ligase, EC 6.3.2.5
   H(+) + diphosphate(3-) + AMP + N-[(R)-4-phosphonatopantothenoyl]-L-cysteinate <-> ATP + (R)-4'-phosphopantothenate + L-cysteine zwitterion  (intracellular)
   Genes: EGYY_14760
   KEGG R04230

12. (R)-4'-Phosphopantothenate:L-cysteine ligase, EC 6.3.2.5
   (R)-4'-phosphopantothenate + L-cysteine zwitterion + CTP(3-) <-> H(+) + diphosphate(3-) + CMP + N-[(R)-4-phosphonatopantothenoyl]-L-cysteinate  (intracellular)
   Genes: EGYY_14760
   KEGG R04231

13. ATP:pantothenate 4'-phosphotransferase, EC 2.7.1.33
   H(+) + N-[(R)-4-phosphonatopantothenoyl]-L-cysteinate + ADP <-> ATP + N-[(R)-pantothenoyl]-L-cysteinate  (intracellular)
   Genes: EGYY_03270 or EGYY_13200
   KEGG R04391

14. ATP:pantothenate 4'-phosphotransferase, EC 2.7.1.33
   H(+) + (R)-4'-phosphopantothenate + ADP <-> ATP + (R)-pantothenate  (intracellular)
   Genes: EGYY_03270 or EGYY_13200
   KEGG R03018

15. CoA:apo-[acyl-carrier-protein] pantetheinephosphotransferase, EC 2.7.8.-, 2.7.8.7
   CoA + apo-[acyl-carrier protein] <-> adenosine 3',5'-bisphosphate + holo-[acyl-carrier protein]  (intracellular)
   Genes: EGYY_07690 or EGYY_21810
   KEGG R01625